One subsystem of agita_genomic (mishakula-group/Dechloromonas_agitata_GSM), a genome-scale metabolic model of an organism or community that the file does not name: 7 reactions and 1 gene.

1. Acetamide amidohydrolase, EC 3.5.1.4
   H2O-c0 + Acetamide-c0 → NH3-c0 + Acetate-c0  (cytosol)
   Genes: NZ_KI912532_1_766202_764763

2. 2-phenylacetamide amidohydrolase, EC 3.5.1.4
   H2O-c0 + H+-c0 + 2-Phenylacetamide-c0 → NH3-c0 + PACT-c0  (cytosol)
   Genes: NZ_KI912532_1_766202_764763

3. Indole-3-acetamide amidohydrolase, EC 3.5.1.4
   H2O-c0 + Indole-3-acetamide-c0 → NH3-c0 + Indoleacetate-c0  (cytosol)
   Genes: NZ_KI912532_1_766202_764763

4. 4-Guanidinobutanamide amidohydrolase, EC 3.5.1.4
   H2O-c0 + 4-Guanidinobutanamide-c0 → NH3-c0 + 4-Guanidinobutanoate-c0  (cytosol)
   Genes: NZ_KI912532_1_766202_764763

5. Acylamide aminohydrolase, EC 3.5.1.4
   H2O-c0 + Benzamide → NH3-c0 + Benzoate-c0  (cytosol)
   Genes: NZ_KI912532_1_766202_764763

6. Monocarboxylic acid amide amidohydrolase, EC 3.5.1.4
   H2O-c0 + Monocarboxylic acid amide → NH3-c0 + Carboxylic acid-c0  (cytosol)
   Genes: NZ_KI912532_1_766202_764763

7. Nicotinamidase, EC 3.5.1.4
   H2O-c0 + Nicotinamide-c0 → NH3-c0 + Niacin-c0  (cytosol)
   Genes: NZ_KI912532_1_766202_764763

Subsystem: indole-3-acetate biosynthesis IV (bacteria)